One subsystem of Path2Models BMID000000141423, a genome-scale metabolic model of Vibrio cholerae IEC224: 33 reactions and 39 genes.
The model assigns no subsystems; reactions are grouped by the KEGG pathway of their KEGG reaction, so a group may be only a fragment of its pathway. Arrows are two-way because the pipeline did not curate directions.

1. Ectoine hydro-lyase, EC 4.2.1.108
   H2O + ectoine zwitterion <=> N(4)-acetyl-L-2,4-diaminobutyric acid zwitterion  (intracellular)
   Genes: O3Y_17373

2. L-2,4-diaminobutyrate acetyltransferase, EC 2.3.1.178
   H(+) + CoA + N(4)-acetyl-L-2,4-diaminobutyric acid zwitterion <=> acetyl-CoA(4-) + L-2,4-diazaniumylbutyrate  (intracellular)
   Genes: O3Y_17383

3. L-2,4-diaminobutyrate:2-oxoglutarate 4-aminotransferase, EC 2.6.1.-, 2.6.1.76
   2-oxoglutarate + L-2,4-diazaniumylbutyrate <=> L-aspartate 4-semialdehyde + L-glutamate  (intracellular)
   Genes: O3Y_07895 or O3Y_17378

4. L-Aspartate-4-semialdehyde:NADP+ oxidoreductase (phosphorylating), EC 1.2.1.11
   H(+) + 4-phosphonato-L-aspartic acid(2-) + NADPH <=> L-aspartate 4-semialdehyde + NADP(+) + phosphate  (intracellular)
   Genes: O3Y_09835 or O3Y_10170

5. L-Homoserine:NAD+ oxidoreductase, EC 1.1.1.3
   H(+) + NADH(2-) + L-aspartate 4-semialdehyde <=> L-homoserine zwitterion + NAD(+)  (intracellular)
   Genes: O3Y_11325 or O3Y_12835

6. ATP:L-homoserine O-phosphotransferase, EC 2.7.1.39
   H(+) + O-phosphonato-L-homoserine(2-) + ADP <=> ATP + L-homoserine zwitterion  (intracellular)
   Genes: O3Y_11320

7. L-homoserine:NADP+ oxidoreductase, EC 1.1.1.3
   H(+) + L-aspartate 4-semialdehyde + NADPH <=> L-homoserine zwitterion + NADP(+)  (intracellular)
   Genes: O3Y_11325 or O3Y_12835

8. 3-Phospho-D-glycerate:NAD+ 2-oxidoreductase, EC 1.1.1.95
   H(+) + NADH(2-) + 3-phospho-hydroxypyruvate <=> 3-phospho-D-glycerate + NAD(+)  (intracellular)
   Genes: O3Y_11890 or O3Y_16483

9. 2-Phospho-D-glycerate 2,3-phosphomutase, EC 5.4.2.1, 5.4.2.4
   3-phospho-D-glycerate <=> 2-phospho-D-glycerate  (intracellular)
   Genes: O3Y_01550 or O3Y_05775

10. ATP:(R)-glycerate 3-phosphotransferase, EC 2.7.1.31
   H(+) + 3-phospho-D-glycerate + ADP <=> D-glycerate + ATP  (intracellular)
   Genes: O3Y_17733

11. L-threonine:NAD+ oxidoreductase, EC 1.1.1.103
   2 H(+) + NADH(2-) + L-2-amino-3-oxobutanoate <=> L-threonine zwitterion + NAD(+)  (intracellular)
   Genes: O3Y_17638

12. dihydrolipoylprotein:NAD+ oxidoreductase, EC 1.8.1.4
   H(+) + NADH(2-) + lipoylprotein <=> dihydrolipoylprotein + NAD(+)  (intracellular)
   Genes: O3Y_11550 or O3Y_12635

13. S-aminomethyldihydrolipoylprotein:(6S)-tetrahydrofolate aminomethyltransferase (ammonia-forming), EC 2.1.2.10
   NH4(+) + dihydrolipoylprotein + (6R)-5,10-methylenetetrahydrofolate <=> (6S)-5,6,7,8-tetrahydrofolate + S(8)-aminomethyldihydrolipoylprotein  (intracellular)
   Genes: O3Y_14768 or O3Y_04375 or O3Y_14758

14. glycine:lipoylprotein oxidoreductase (decarboxylating and acceptor-aminomethylating), EC 1.4.4.2
   CO(2) + S(8)-aminomethyldihydrolipoylprotein <=> glycine + lipoylprotein  (intracellular)
   Genes: O3Y_14748

15. L-Serine:glyoxylate aminotransferase, EC 2.6.1.45
   L-serine + glyoxylate <=> glycine + 3-hydroxypyruvate  (intracellular)
   Genes: O3Y_01805 or O3Y_04375 or O3Y_14758

16. L-Allothreonine acetaldehyde-lyase, EC 4.1.2.48, 4.1.2.49, 4.1.2.5
   glycine + acetaldehyde <=> L-allothreonine zwitterion  (intracellular)
   Genes: O3Y_17108

17. 5,10-Methylenetetrahydrofolate:glycine hydroxymethyltransferase, EC 2.1.2.1
   (6R)-5,10-methylenetetrahydrofolate + H2O + glycine <=> L-serine + (6S)-5,6,7,8-tetrahydrofolate  (intracellular)
   Genes: O3Y_04375 or O3Y_14758 or O3Y_14768

18. L-Serine:pyruvate aminotransferase, EC 2.6.1.51
   pyruvate + L-serine <=> L-alanine zwitterion + 3-hydroxypyruvate  (intracellular)
   Genes: O3Y_01805

19. O-phospho-L-serine phosphohydrolase, EC 3.1.3.2, 3.1.3.26, 3.1.3.3, 3.1.3.8
   H2O + O-phospho-L-serine <=> L-serine + phosphate  (intracellular)
   Genes: O3Y_11240

20. L-serine ammonia-lyase, EC 4.2.1.13, 4.3.1.15, 4.3.1.17, 4.3.1.19
   NH4(+) + pyruvate <=> L-serine  (intracellular)
   Genes: O3Y_06050 or O3Y_16658 or O3Y_00125

21. CDP-diacylglycerol:L-serine 3-phosphatidyltransferase, EC 2.7.8.8
   H(+) + CMP + 3-sn-phosphatidyl-L-serine <=> a CDP-diacylglycerol + L-serine  (intracellular)
   Genes: O3Y_01450

22. L-serine hydro-lyase [adding 1-C-(indol-3-yl)glycerol 3-phosphate; L-tryptophan and glyceraldehyde-3-phosphate-forming], EC 4.2.1.20
   H2O + D-glyceraldehyde 3-phosphate + L-tryptophan zwitterion <=> L-serine + (1S,2R)-1-C-(indol-3-yl)glycerol 3-phosphate(2-)  (intracellular)
   Genes: O3Y_05455 or O3Y_05460

23. L-threonine acetaldehyde-lyase (glycine-forming), EC 4.1.2.48, 4.1.2.5
   glycine + acetaldehyde <=> L-threonine zwitterion  (intracellular)
   Genes: O3Y_17108

24. L-threonine ammonia-lyase (2-oxobutanoate-forming), EC 4.3.1.19
   NH4(+) + 2-oxobutanoate <=> L-threonine zwitterion  (intracellular)
   Genes: O3Y_00125

25. O-phospho-L-homoserine phosphate-lyase (adding water;L-threonine-forming), EC 4.2.3.1, 4.2.99.2
   O-phosphonato-L-homoserine(2-) + H2O <=> L-threonine zwitterion + phosphate  (intracellular)
   Genes: O3Y_11315

26. Acetyl-CoA:glycine C-acetyltransferase, EC 2.3.1.29, 2.3.1.37
   H(+) + CoA + L-2-amino-3-oxobutanoate <=> acetyl-CoA(4-) + glycine  (intracellular)
   Genes: O3Y_17643

27. Glycine:2-oxoglutarate aminotransferase, EC 2.6.1.4, 2.6.1.44
   2-oxoglutarate + glycine <=> glyoxylate + L-glutamate  (intracellular)
   Genes: O3Y_01805

28. 3-Phosphoserine:2-oxoglutarate aminotransferase, EC 2.6.1.52
   2-oxoglutarate + O-phospho-L-serine <=> 3-phospho-hydroxypyruvate + L-glutamate  (intracellular)
   Genes: O3Y_05405

29. Glycine:ferricytochrome-c oxidoreductase (deaminating), EC 1.4.2.1
   H2O + 2 ferricytochrome c + glycine <=> 2 H(+) + NH4(+) + 2 ferrocytochrome c + glyoxylate  (intracellular)
   Genes: O3Y_01805

30. glycine:oxygen oxidoreductase (deaminating), EC 1.4.3.19, 1.4.3.3
   H2O + glycine + dioxygen <=> NH4(+) + hydrogen peroxide + glyoxylate  (intracellular)
   Genes: O3Y_01805

31. D-serine ammonia-lyase, EC 4.3.1.18
   NH4(+) + pyruvate <=> D-serine zwitterion  (intracellular)
   Genes: O3Y_17593

32. ATP:L-aspartate 4-phosphotransferase, EC 2.7.2.4
   ATP + L-aspartate(1-) <=> 4-phosphonato-L-aspartic acid(2-) + ADP  (intracellular)
   Genes: O3Y_01800 or O3Y_02580 or O3Y_11325 or O3Y_12835 or O3Y_17368

33. Trimethylaminoacetate:L-homosysteine S-methyltransferase, EC 2.1.1.5
   homocysteine zwitterion + betaine <=> N,N-dimethylglycine zwitterion + L-methionine zwitterion  (intracellular)
   Genes: O3Y_01795 or O3Y_08285

Genes: O3Y_01550, O3Y_05775, O3Y_17373, O3Y_17383, O3Y_07895, O3Y_17378, O3Y_17733, O3Y_01805, O3Y_04375, O3Y_14758, O3Y_11890, O3Y_16483, O3Y_17108, O3Y_01800, O3Y_02580, O3Y_11325, O3Y_12835, O3Y_17368, O3Y_05405, O3Y_11240, O3Y_14768, O3Y_00125, O3Y_11315, O3Y_17638, O3Y_17643, O3Y_09835, O3Y_10170, O3Y_06050, O3Y_16658, O3Y_11320, O3Y_14748, O3Y_17593, O3Y_11550, O3Y_12635, O3Y_01450, O3Y_05455, O3Y_05460, O3Y_01795, O3Y_08285

Subsystem: Glycine, serine and threonine metabolism